Pathway: Methane metabolism - Blattabacterium sp. DPU
KEGG pathway blad00680
Organism: Blattabacterium sp. DPU (Prokaryotes > Bacteria > Bacteroidota > Blattabacterium)
The steps and any description are KEGG's general ones. This genome's genes are matched to them by orthology.
Class: Metabolism > Energy metabolism

Methane is metabolized principally by methanotrophs and methanogens in the global carbon cycle. Methanotrophs consume methane as the only source of carbon, while methanogens produce methane as a metabolic byproduct. Methylotrophs, which are microorganisms that can obtain energy for growth by oxidizing one-carbon compounds, such as methanol and methane, are situated between methanotrophs and methanogens. Methanogens can obtain energy for growth by converting a limited number of substrates to methane under anaerobic conditions. Three types of methanogenic pathways are known: CO2 to methane, methanol to methane, and acetate to methane. Methanogens use 2-mercaptoethanesulfonate (CoM; coenzyme M) as the terminal methyl carrier in methanogenesis and have four enzymes for CoM biosynthesis. Coenzyme B-Coenzyme M heterodisulfide reductase (Hdr), requiring for the final reaction steps of methanogenic pathway, is divided into two types: cytoplasmic HdrABC in most methanogens and membrane-bound HdrED in Methanosarcina species. In methanotrophs and methyltrophs methane is oxidized to form formaldehyde, which is at the diverging point for further oxidation to CO2 for energy source and assimilation for biosynthesis. There are three pathways that convert formaldehyde to C2 or C3 compounds: serine pathway, ribulose monophosphate pathway, and xylulose monophosphate pathway. The first two pathways are found in prokaryotes and the third is found in yeast. As a special case of methylotrophs, various amines can be used as carbon sources in trimethylamine metabolism.

Serine biosynthesis, glycerate-3P => serine (module M00020, partly present)
(1) 3-Phospho-D-glycerate => 3-Phosphonooxypyruvate. 3-Phospho-D-glycerate + NAD+ <=> 3-Phosphonooxypyruvate + NADH + H+ (R01513, EC 1.1.1.95). Catalysed by D-3-phosphoglycerate dehydrogenase / 2-oxoglutarate reductase: G9C01_01685.
(2) 3-Phosphonooxypyruvate => O-Phospho-L-serine. O-Phospho-L-serine + 2-Oxoglutarate <=> 3-Phosphonooxypyruvate + L-Glutamate (R04173, EC 2.6.1.52). Catalysed by phosphoserine aminotransferase: serC (G9C01_02410).
(3) O-Phospho-L-serine => L-Serine. Reaction R00582. No gene is listed for this step.

Formaldehyde assimilation, xylulose monophosphate pathway (module M00344, partly present)
(1) Formaldehyde => Glycerone. Reaction R01440. No gene is listed for this step.
(2) Glycerone => Glycerone phosphate. Reaction R01011. No gene is listed for this step.
(3) Glycerone phosphate <=> D-Fructose 1,6-bisphosphate. D-Fructose 1,6-bisphosphate <=> Glycerone phosphate + D-Glyceraldehyde 3-phosphate (R01068, EC 4.1.2.13). Catalysed by fructose-bisphosphate aldolase, class II: fbaA (G9C01_02650).
(4) D-Fructose 1,6-bisphosphate => D-Fructose 6-phosphate. D-Fructose 1,6-bisphosphate + H2O <=> D-Fructose 6-phosphate + Orthophosphate (R00762, EC 3.1.3.11). Catalysed by fructose-1,6-bisphosphatase I: fbp (G9C01_02815).

Further reactions
- 2-Phospho-D-glycerate <=> Phosphoenolpyruvate. 2-Phospho-D-glycerate <=> Phosphoenolpyruvate + H2O (R00658, EC 4.2.1.11). Catalysed by enolase 1/2/3: eno (G9C01_01625).
- Oxaloacetate => (S)-Malate. (S)-Malate + NAD+ <=> Oxaloacetate + NADH + H+ (R00342, EC 1.1.1.37). Catalysed by malate dehydrogenase: mdh (G9C01_00265).
- (2R)-3-Sulfolactate => 3-Sulfopyruvate. (2R)-3-Sulfolactate + NAD+ <=> 3-Sulfopyruvate + NADH + H+ (R07136, EC 1.1.1.37). Catalysed by malate dehydrogenase: mdh.
- 2-Phospho-D-glycerate <=> 3-Phospho-D-glycerate (R01518, EC 5.4.2.12). Catalysed by 2,3-bisphosphoglycerate-independent phosphoglycerate mutase: G9C01_01460.
